One subsystem of EMBL GEMs Ruminococcus flavefaciens XPD3002, a genome-scale metabolic model of Ruminococcus flavefaciens XPD3002: 3 reactions and 2 genes.
The model file names no subsystems; reactions are grouped by the subsystem or pathway that their identifiers have in BiGG, VMH, KEGG or MetaCyc, so a group may be only a fragment of its pathway.

1. Nicotinate-mononucleotide adenylyltransferase, EC 6.3.5.1
   ATP + Deamino-NAD+ + L-Glutamine + H2O → AMP + L-Glutamate + H+ + NAD+ + Diphosphate  (cytosol)
   Genes: WP_075424436.1

2. Nicotinamide ribonucleotide phosphohydrolase, EC 3.1.3.5
   H2O + NMN → Phosphate + N Ribosylnicotinamide C11H15N2O5  (cytosol)

3. Purine nucleoside phosphorylase, EC 2.4.2.1
   Phosphate + N Ribosylnicotinamide C11H15N2O5 ⇌ H+ + Nicotinamide + Alpha-D-Ribose 1-phosphate  (cytosol)
   Genes: WP_075423268.1

Genes: WP_075424436.1, WP_075423268.1

Subsystem: NAD Metabolism